Pathway: 2-Oxocarboxylic acid metabolism - Thermoanaerobacter pseudethanolicus
KEGG pathway tpd01210
Organism: Thermoanaerobacter pseudethanolicus (Prokaryotes > Bacteria > Clostridia > Thermoanaerobacter)
Genes are placed on KEGG's reference pathway by orthology. The organism may not use every step.
Class: Pathway map

## Valine/isoleucine biosynthesis, pyruvate => valine / 2-oxobutanoate => isoleucine (module M00019, complete in this genome)
1) Pyruvate => (S)-2-Acetolactate. (S)-2-Acetolactate + CO2 <=> 2 Pyruvate (R00226, EC 2.2.1.6). Catalysed by acetolactate synthase I/II/III large subunit: Teth39_0020; acetolactate synthase I/III small subunit: Teth39_0013.
2) (S)-2-Acetolactate <=> 3-Hydroxy-3-methyl-2-oxobutanoic acid (R05071, EC 1.1.1.86). Catalysed by ketol-acid reductoisomerase: Teth39_0014.
3) 3-Hydroxy-3-methyl-2-oxobutanoic acid => (R)-2,3-Dihydroxy-3-methylbutanoate. (R)-2,3-Dihydroxy-3-methylbutanoate + NADP+ <=> 3-Hydroxy-3-methyl-2-oxobutanoic acid + NADPH + H+ (R04440, EC 1.1.1.86). Catalysed by ketol-acid reductoisomerase: Teth39_0014.
Alternative to steps 2-3: (S)-2-Acetolactate => (R)-2,3-Dihydroxy-3-methylbutanoate. (R)-2,3-Dihydroxy-3-methylbutanoate + NADP+ <=> (S)-2-Acetolactate + NADPH + H+ (R04439, EC 1.1.1.86). Catalysed by ketol-acid reductoisomerase: Teth39_0014.
4) (R)-2,3-Dihydroxy-3-methylbutanoate => 3-Methyl-2-oxobutanoic acid. (R)-2,3-Dihydroxy-3-methylbutanoate <=> 3-Methyl-2-oxobutanoic acid + H2O (R04441, EC 4.2.1.9). Catalysed by dihydroxy-acid dehydratase: Teth39_0019.
5) 3-Methyl-2-oxobutanoic acid <=> L-Valine. L-Valine + 2-Oxoglutarate <=> 3-Methyl-2-oxobutanoic acid + L-Glutamate (R01214, EC 2.6.1.42). Catalysed by branched-chain amino acid aminotransferase: Teth39_1413.
6) New starting compound: 2-Oxobutanoate => (S)-2-Aceto-2-hydroxybutanoate. Pyruvate + 2-Oxobutanoate <=> (S)-2-Aceto-2-hydroxybutanoate + CO2 (R08648, EC 2.2.1.6). Catalysed by acetolactate synthase I/II/III large subunit: Teth39_0020; acetolactate synthase I/III small subunit: Teth39_0013.
7) (S)-2-Aceto-2-hydroxybutanoate <=> (R)-3-Hydroxy-3-methyl-2-oxopentanoate (R05069, EC 1.1.1.86). Catalysed by ketol-acid reductoisomerase: Teth39_0014.
8) (R)-3-Hydroxy-3-methyl-2-oxopentanoate => (R)-2,3-Dihydroxy-3-methylpentanoate. (R)-2,3-Dihydroxy-3-methylpentanoate + NADP+ <=> (R)-3-Hydroxy-3-methyl-2-oxopentanoate + NADPH + H+ (R05068, EC 1.1.1.86). Catalysed by ketol-acid reductoisomerase: Teth39_0014.
9) (R)-2,3-Dihydroxy-3-methylpentanoate => (S)-3-Methyl-2-oxopentanoic acid. (R)-2,3-Dihydroxy-3-methylpentanoate <=> (S)-3-Methyl-2-oxopentanoic acid + H2O (R05070, EC 4.2.1.9). Catalysed by dihydroxy-acid dehydratase: Teth39_0019.
10) (S)-3-Methyl-2-oxopentanoic acid <=> L-Isoleucine. L-Isoleucine + 2-Oxoglutarate <=> (S)-3-Methyl-2-oxopentanoic acid + L-Glutamate (R02199, EC 2.6.1.42). Catalysed by branched-chain amino acid aminotransferase: Teth39_1413.

## Ornithine biosynthesis, glutamate => ornithine (module M00028, complete in this genome)
1) L-Glutamate => N-Acetyl-L-glutamate. Acetyl-CoA + L-Glutamate <=> CoA + N-Acetyl-L-glutamate (R00259, EC 2.3.1.1). Catalysed by glutamate N-acetyltransferase / amino-acid N-acetyltransferase: Teth39_0224.
2) N-Acetyl-L-glutamate => N-Acetyl-L-glutamate 5-phosphate. ATP + N-Acetyl-L-glutamate <=> ADP + N-Acetyl-L-glutamate 5-phosphate (R02649, EC 2.7.2.8). Catalysed by acetylglutamate kinase: Teth39_0225.
3) N-Acetyl-L-glutamate 5-phosphate => N-Acetyl-L-glutamate 5-semialdehyde. N-Acetyl-L-glutamate 5-semialdehyde + Orthophosphate + NADP+ <=> N-Acetyl-L-glutamate 5-phosphate + NADPH + H+ (R03443, EC 1.2.1.38). Catalysed by N-acetyl-gamma-glutamyl-phosphate reductase: Teth39_0223.
4) N-Acetyl-L-glutamate 5-semialdehyde => N-Acetylornithine. N-Acetylornithine + 2-Oxoglutarate <=> N-Acetyl-L-glutamate 5-semialdehyde + L-Glutamate (R02283, EC 2.6.1.11). Catalysed by acetylornithine/N-succinyldiaminopimelate aminotransferase: Teth39_0226.
5) N-Acetylornithine => L-Ornithine. N-Acetylornithine + L-Glutamate <=> L-Ornithine + N-Acetyl-L-glutamate (R02282, EC 2.3.1.35). Catalysed by glutamate N-acetyltransferase / amino-acid N-acetyltransferase: Teth39_0224.

## Leucine biosynthesis, 2-oxoisovalerate => 2-oxoisocaproate (module M00432, complete in this genome)
1) 3-Methyl-2-oxobutanoic acid + Acetyl-CoA => alpha-Isopropylmalate. alpha-Isopropylmalate + CoA <=> Acetyl-CoA + 3-Methyl-2-oxobutanoic acid + H2O (R01213, EC 2.3.3.13). Catalysed by 2-isopropylmalate synthase: Teth39_0015, Teth39_0689.
2) alpha-Isopropylmalate => (2R,3S)-3-Isopropylmalate. alpha-Isopropylmalate <=> 2-Isopropylmaleate + H2O (R03968, EC 4.2.1.33). Catalysed by 3-isopropylmalate/(R)-2-methylmalate dehydratase large subunit: Teth39_0016; 3-isopropylmalate/(R)-2-methylmalate dehydratase small subunit: Teth39_0017. Then: (2R,3S)-3-Isopropylmalate <=> 2-Isopropylmaleate + H2O (R04001, EC 4.2.1.33). Catalysed by 3-isopropylmalate/(R)-2-methylmalate dehydratase large subunit: Teth39_0016; 3-isopropylmalate/(R)-2-methylmalate dehydratase small subunit: Teth39_0017.
3) (2R,3S)-3-Isopropylmalate => 4-Methyl-2-oxopentanoate. (2R,3S)-3-Isopropylmalate + NAD+ <=> (2S)-2-Isopropyl-3-oxosuccinate + NADH + H+ (R04426, EC 1.1.1.85). Catalysed by 3-isopropylmalate dehydrogenase: Teth39_0018. Then: 4-Methyl-2-oxopentanoate + CO2 <=> (2S)-2-Isopropyl-3-oxosuccinate (R01652). Non-enzymatic.

## Pyruvate oxidation, pyruvate => acetyl-CoA (module M00307, complete in this genome)
1) Pyruvate + Thiamin diphosphate => 2-(alpha-Hydroxyethyl)thiamine diphosphate. Pyruvate + Thiamin diphosphate <=> 2-(alpha-Hydroxyethyl)thiamine diphosphate + CO2 (R00014, EC 2.2.1.6). Catalysed by acetolactate synthase I/II/III large subunit: Teth39_0020; acetolactate synthase I/III small subunit: Teth39_0013.
2) 2-(alpha-Hydroxyethyl)thiamine diphosphate + Enzyme N6-(lipoyl)lysine => [Dihydrolipoyllysine-residue acetyltransferase] S-acetyldihydrolipoyllysine + Thiamin diphosphate. Reaction R03270. No gene is listed for this step.
3) [Dihydrolipoyllysine-residue acetyltransferase] S-acetyldihydrolipoyllysine => Acetyl-CoA + Enzyme N6-(dihydrolipoyl)lysine. Acetyl-CoA + Enzyme N6-(dihydrolipoyl)lysine <=> CoA + [Dihydrolipoyllysine-residue acetyltransferase] S-acetyldihydrolipoyllysine (R02569, EC 2.3.1.12). Catalysed by pyruvate dehydrogenase E2 component (dihydrolipoyllysine-residue acetyltransferase): Teth39_0793.
Alternative to steps 1-3: Pyruvate => Acetyl-CoA. Pyruvate + CoA + NAD+ <=> Acetyl-CoA + CO2 + NADH + H+ (R00209, EC 1.2.1.104). Catalysed by dihydrolipoyl dehydrogenase: Teth39_0785, Teth39_1986; pyruvate dehydrogenase E2 component (dihydrolipoyllysine-residue acetyltransferase): Teth39_0793. Alternatively: 2 Reduced ferredoxin + Acetyl-CoA + CO2 + 2 H+ <=> 2 Oxidized ferredoxin + Pyruvate + CoA (R01196, EC 1.2.7.1, 1.2.7.11). Catalysed by 2-oxoglutarate/2-oxoacid ferredoxin oxidoreductase subunit alpha: Teth39_0465, Teth39_1150; 2-oxoglutarate/2-oxoacid ferredoxin oxidoreductase subunit beta: Teth39_0466, Teth39_1151; pyruvate-ferredoxin/flavodoxin oxidoreductase: Teth39_0289, Teth39_1842. Alternatively: Pyruvate + CoA + Oxidized flavodoxin <=> Acetyl-CoA + CO2 + Reduced flavodoxin (R10866, EC 1.2.8.1). Catalysed by pyruvate-ferredoxin/flavodoxin oxidoreductase: Teth39_0289, Teth39_1842.
4) Enzyme N6-(dihydrolipoyl)lysine => Enzyme N6-(lipoyl)lysine. Enzyme N6-(dihydrolipoyl)lysine + NAD+ <=> Enzyme N6-(lipoyl)lysine + NADH + H+ (R07618, EC 1.8.1.4). Catalysed by dihydrolipoyl dehydrogenase: Teth39_0785, Teth39_1986.

## Isoleucine biosynthesis, pyruvate => 2-oxobutanoate (module M00535, partly present)
1) Pyruvate => (R)-2-Methylmalate. Reaction R07399. No gene is listed for this step.
2) (R)-2-Methylmalate => 2-Methylmaleate. (R)-2-Methylmalate <=> 2-Methylmaleate + H2O (R03896, EC 4.2.1.35). Catalysed by 3-isopropylmalate/(R)-2-methylmalate dehydratase large subunit: Teth39_0016; 3-isopropylmalate/(R)-2-methylmalate dehydratase small subunit: Teth39_0017.
3) 2-Methylmaleate => D-erythro-3-Methylmalate. 2-Methylmaleate + H2O <=> D-erythro-3-Methylmalate (R03898, EC 4.2.1.35). Catalysed by 3-isopropylmalate/(R)-2-methylmalate dehydratase large subunit: Teth39_0016; 3-isopropylmalate/(R)-2-methylmalate dehydratase small subunit: Teth39_0017.
4) D-erythro-3-Methylmalate => 2-Oxobutanoate. 2-Oxobutanoate + CO2 + NADH + H+ <=> D-erythro-3-Methylmalate + NAD+ (R00994, EC 1.1.1.85). Catalysed by 3-isopropylmalate dehydrogenase: Teth39_0018.

## Further reactions
Isocitrate => Oxalosuccinate. Isocitrate + NADP+ <=> Oxalosuccinate + NADPH + H+ (R01899, EC 1.1.1.42). Catalysed by isocitrate dehydrogenase: Teth39_1882.
Oxalosuccinate => 2-Oxoglutarate. Oxalosuccinate <=> 2-Oxoglutarate + CO2 (R00268, EC 1.1.1.42). Catalysed by isocitrate dehydrogenase: Teth39_1882.
Isocitrate => 2-Oxoglutarate. Isocitrate + NADP+ <=> 2-Oxoglutarate + CO2 + NADPH + H+ (R00267, EC 1.1.1.42). Catalysed by isocitrate dehydrogenase: Teth39_1882.
L-Aspartate => 4-Phospho-L-aspartate. ATP + L-Aspartate <=> ADP + 4-Phospho-L-aspartate (R00480, EC 2.7.2.4). Catalysed by aspartate kinase: Teth39_1198.
4-Phospho-L-aspartate => L-Aspartate 4-semialdehyde. L-Aspartate 4-semialdehyde + Orthophosphate + NADP+ <=> 4-Phospho-L-aspartate + NADPH + H+ (R02291, EC 1.2.1.11). Catalysed by aspartate-semialdehyde dehydrogenase: Teth39_1501.
Links 2-Oxoglutarate + L-Phenylalanine and L-Glutamate + Phenylpyruvate. L-Phenylalanine + 2-Oxoglutarate <=> Phenylpyruvate + L-Glutamate (R00694, EC 2.6.1.1). Catalysed by aspartate aminotransferase: Teth39_1184.
Links 2-Oxoglutarate + L-Tyrosine and L-Glutamate + 3-(4-Hydroxyphenyl)pyruvate. L-Tyrosine + 2-Oxoglutarate <=> 3-(4-Hydroxyphenyl)pyruvate + L-Glutamate (R00734, EC 2.6.1.1). Catalysed by aspartate aminotransferase: Teth39_1184.
2-Oxoglutarate => Succinyl-CoA. 2 Reduced ferredoxin + Succinyl-CoA + CO2 + 2 H+ <=> 2 Oxidized ferredoxin + 2-Oxoglutarate + CoA (R01197, EC 1.2.7.11, 1.2.7.3). Catalysed by 2-oxoglutarate/2-oxoacid ferredoxin oxidoreductase subunit alpha: Teth39_0465, Teth39_1150; 2-oxoglutarate/2-oxoacid ferredoxin oxidoreductase subunit beta: Teth39_0466, Teth39_1151; 2-oxoglutarate ferredoxin oxidoreductase subunit delta: Teth39_0464, Teth39_1149; 2-oxoglutarate ferredoxin oxidoreductase subunit gamma: Teth39_0467, Teth39_1152.
2-Oxoglutarate => Succinyl-CoA. 2-Oxoglutarate + CoA + NAD+ <=> Succinyl-CoA + CO2 + NADH + H+ (R08549, EC 1.2.1.105). Catalysed by dihydrolipoyl dehydrogenase: Teth39_0785, Teth39_1986.
2-Oxoadipate => Glutaryl-CoA. 2-Oxoadipate + CoA + NAD+ <=> Glutaryl-CoA + CO2 + NADH + H+ (R01933, EC 1.2.1.-). Catalysed by dihydrolipoyl dehydrogenase: Teth39_0785, Teth39_1986.
3-Methyl-2-oxobutanoic acid => 2-Methylpropanoyl-CoA. 3-Methyl-2-oxobutanoic acid + CoA + NAD+ <=> 2-Methylpropanoyl-CoA + CO2 + NADH + H+ (R01210, EC 1.2.1.25). Catalysed by dihydrolipoyl dehydrogenase: Teth39_0785, Teth39_1986.
2-Oxobutanoate <=> (S)-2-Aminobutanoate. (S)-2-Aminobutanoate + 2-Oxoglutarate <=> 2-Oxobutanoate + L-Glutamate (R10991, EC 2.6.1.42). Catalysed by branched-chain amino acid aminotransferase: Teth39_1413.
(S)-3-Methyl-2-oxopentanoic acid => (S)-2-Methylbutanoyl-CoA. (S)-3-Methyl-2-oxopentanoic acid + CoA + NAD+ <=> (S)-2-Methylbutanoyl-CoA + CO2 + NADH + H+ (R03171, EC 1.2.1.25). Catalysed by dihydrolipoyl dehydrogenase: Teth39_0785, Teth39_1986.
Oxaloacetate <=> L-Aspartate. L-Aspartate + 2-Oxoglutarate <=> Oxaloacetate + L-Glutamate (R00355, EC 2.6.1.1). Catalysed by aspartate aminotransferase: Teth39_1184.
alpha-Isopropylmalate => (2R,3S)-3-Isopropylmalate. (2R,3S)-3-Isopropylmalate <=> alpha-Isopropylmalate (R10170, EC 4.2.1.33). Catalysed by 3-isopropylmalate/(R)-2-methylmalate dehydratase large subunit: Teth39_0016; 3-isopropylmalate/(R)-2-methylmalate dehydratase small subunit: Teth39_0017.
(2R,3S)-3-Isopropylmalate => 4-Methyl-2-oxopentanoate. (2R,3S)-3-Isopropylmalate + NAD+ <=> 4-Methyl-2-oxopentanoate + CO2 + NADH + H+ (R10052, EC 1.1.1.85). Catalysed by 3-isopropylmalate dehydrogenase: Teth39_0018.
4-Methyl-2-oxopentanoate <=> L-Leucine. L-Leucine + 2-Oxoglutarate <=> 4-Methyl-2-oxopentanoate + L-Glutamate (R01090, EC 2.6.1.42). Catalysed by branched-chain amino acid aminotransferase: Teth39_1413.
4-Methyl-2-oxopentanoate => 3-Methylbutanoyl-CoA. 4-Methyl-2-oxopentanoate + CoA + NAD+ <=> 3-Methylbutanoyl-CoA + CO2 + NADH + H+ (R01651, EC 1.2.1.25). Catalysed by dihydrolipoyl dehydrogenase: Teth39_0785, Teth39_1986.
2-(2'-Methylthio)ethylmalic acid <=> 3-(2'-Methylthio)ethylmalic acid (R08620, EC 4.2.1.170). Catalysed by 3-isopropylmalate/(R)-2-methylmalate dehydratase large subunit: Teth39_0016.
Links 2-Oxo-5-methylthiopentanoic acid and Homomethionine. 2-Oxo-5-methylthiopentanoic acid + L-Amino acid <=> Homomethionine + 2-Oxo acid (R08622, EC 2.6.1.-). Catalysed by branched-chain amino acid aminotransferase: Teth39_1413.
2-(3'-Methylthio)propylmalic acid <=> 3-(3'-Methylthio)propylmalic acid (R08624, EC 4.2.1.170). Catalysed by 3-isopropylmalate/(R)-2-methylmalate dehydratase large subunit: Teth39_0016.
Links 2-Oxo-6-methylthiohexanoic acid and Dihomomethionine. 2-Oxo-6-methylthiohexanoic acid + L-Amino acid <=> Dihomomethionine + 2-Oxo acid (R08626, EC 2.6.1.-). Catalysed by branched-chain amino acid aminotransferase: Teth39_1413.
2-(4'-Methylthio)butylmalic acid <=> 3-(4'-Methylthio)butylmalic acid (R08628, EC 4.2.1.170). Catalysed by 3-isopropylmalate/(R)-2-methylmalate dehydratase large subunit: Teth39_0016.
2-(5'-Methylthio)pentylmalic acid <=> 3-(5'-Methylthio)pentylmalic acid (R08634, EC 4.2.1.170). Catalysed by 3-isopropylmalate/(R)-2-methylmalate dehydratase large subunit: Teth39_0016.
2-(6'-Methylthio)hexylmalic acid <=> 3-(6'-Methylthio)hexylmalic acid (R08641, EC 4.2.1.170). Catalysed by 3-isopropylmalate/(R)-2-methylmalate dehydratase large subunit: Teth39_0016.
2-(7'-Methylthio)heptylmalic acid <=> 3-(7'-Methylthio)heptylmalic acid (R08645, EC 4.2.1.170). Catalysed by 3-isopropylmalate/(R)-2-methylmalate dehydratase large subunit: Teth39_0016.

## Modules complete in this genome
Valine/isoleucine biosynthesis, pyruvate => valine / 2-oxobutanoate => isoleucine (M00019)
Ornithine biosynthesis, glutamate => ornithine (M00028)
Leucine biosynthesis, 2-oxoisovalerate => 2-oxoisocaproate (M00432)
Pyruvate oxidation, pyruvate => acetyl-CoA (M00307)
